Metabolic pathways - Zobellella sp. DQSA1 (part 3 of 6)
KEGG pathway zob01100
Organism: Zobellella sp. DQSA1 (Prokaryotes > Bacteria > other Gammaproteobacteria > Zobellella)
Projected from a reference pathway through KEGG orthologs, so not all of it need apply to this organism.
Only part of this genome's gene assignments is listed here.

Pentose phosphate pathway, non-oxidative phase, fructose-6P => ribose-5P (module M00007, complete in this genome)
4) D-Xylulose 5-phosphate <=> D-Ribulose 5-phosphate. D-Ribulose 5-phosphate <=> D-Xylulose 5-phosphate (R01529, EC 5.1.3.1). Catalysed by ribulose-phosphate 3-epimerase: rpe (ACEVBK_03910).
5) D-Ribulose 5-phosphate <=> D-Ribose 5-phosphate. D-Ribose 5-phosphate <=> D-Ribulose 5-phosphate (R01056, EC 5.3.1.6). Catalysed by ribose 5-phosphate isomerase A: rpiA (ACEVBK_12965).

Biotin biosynthesis, pimeloyl-ACP/CoA => biotin (module M00123, complete in this genome)
1) Pimeloyl-[acyl-carrier protein] <=> 8-Amino-7-oxononanoate. Pimeloyl-[acyl-carrier protein] + L-Alanine <=> 8-Amino-7-oxononanoate + Acyl-carrier protein + CO2 (R10124, EC 2.3.1.47). Catalysed by 8-amino-7-oxononanoate synthase: bioF (ACEVBK_07180).
2) New starting compound: Pimeloyl-CoA <=> 8-Amino-7-oxononanoate. Pimeloyl-CoA + L-Alanine <=> 8-Amino-7-oxononanoate + CoA + CO2 (R03210, EC 2.3.1.47). Catalysed by 8-amino-7-oxononanoate synthase: bioF.
3) 8-Amino-7-oxononanoate <=> 7,8-Diaminononanoate. S-Adenosyl-L-methionine + 8-Amino-7-oxononanoate <=> S-Adenosyl-4-methylthio-2-oxobutanoate + 7,8-Diaminononanoate (R03231, EC 2.6.1.62). Catalysed by adenosylmethionine---8-amino-7-oxononanoate aminotransferase: bioA (ACEVBK_07170).
4) 7,8-Diaminononanoate <=> Dethiobiotin. ATP + 7,8-Diaminononanoate + CO2 <=> ADP + Orthophosphate + Dethiobiotin (R03182, EC 6.3.3.3). Catalysed by dethiobiotin synthetase: bioD (ACEVBK_07190).
5) Dethiobiotin <=> Biotin. Dethiobiotin + Sulfur donor + 2 S-Adenosyl-L-methionine + 2 e- + 2 H+ <=> Biotin + 2 L-Methionine + 2 5'-Deoxyadenosine (R01078, EC 2.8.1.6). Catalysed by biotin synthase: bioB (ACEVBK_07175).

Betaine degradation, bacteria, betaine => pyruvate (module M00975, complete in this genome)
1) Betaine <=> N,N-Dimethylglycine. Reaction R13016.
2) N,N-Dimethylglycine <=> Sarcosine. N,N-Dimethylglycine + 2 Oxidized ferredoxin + H2O <=> Sarcosine + Formaldehyde + 2 Reduced ferredoxin + 2 H+ (R13028, EC 1.5.7.3). Catalysed by N,N-dimethylglycine/sarcosine dehydrogenase: dgcA (ACEVBK_12400).
3) Sarcosine <=> Glycine. Sarcosine + H2O + Oxygen <=> Glycine + Formaldehyde + Hydrogen peroxide (R00610, EC 1.5.3.1). Catalysed by sarcosine oxidase: solA (ACEVBK_08335). Alternatively: Sarcosine + 2 Oxidized ferredoxin + H2O <=> Glycine + Formaldehyde + 2 Reduced ferredoxin + 2 H+ (R13029, EC 1.5.7.3). Catalysed by N,N-dimethylglycine/sarcosine dehydrogenase: dgcA.
4) Glycine <=> L-Serine. 5,10-Methylenetetrahydrofolate + Glycine + H2O <=> Tetrahydrofolate + L-Serine (R00945, EC 2.1.2.1). Catalysed by glycine hydroxymethyltransferase: glyA (ACEVBK_07715), glyA (ACEVBK_12150), glyA (ACEVBK_15025).
5) L-Serine <=> Pyruvate. L-Serine <=> Pyruvate + Ammonia (R00220, EC 4.3.1.19). Catalysed by threonine dehydratase: ilvA (ACEVBK_19365).

Methylcitrate cycle (module M00982, complete in this genome)
1) Oxaloacetate + Propanoyl-CoA <=> 2-Methylcitrate. 2-Methylcitrate + CoA <=> Propanoyl-CoA + Oxaloacetate + H2O (R00931, EC 2.3.3.5). Catalysed by 2-methylcitrate synthase: prpC.
2) 2-Methylcitrate <=> 2-Methyl-trans-aconitate. Reaction R11263.
3) 2-Methyl-trans-aconitate <=> (Z)-But-2-ene-1,2,3-tricarboxylate. Reaction R11264.
4) (Z)-But-2-ene-1,2,3-tricarboxylate <=> (2S,3R)-3-Hydroxybutane-1,2,3-tricarboxylate. (2S,3R)-3-Hydroxybutane-1,2,3-tricarboxylate <=> (Z)-But-2-ene-1,2,3-tricarboxylate + H2O (R04425, EC 4.2.1.99). Catalysed by aconitate hydratase 2 / 2-methylisocitrate dehydratase: acnB; aconitate hydratase A / 2-methylisocitrate dehydratase: acnA.
5) (2S,3R)-3-Hydroxybutane-1,2,3-tricarboxylate <=> Succinate. (2S,3R)-3-Hydroxybutane-1,2,3-tricarboxylate <=> Pyruvate + Succinate (R00409, EC 4.1.3.30). Catalysed by methylisocitrate lyase: prpB (ACEVBK_06970).
6) Succinate <=> Fumarate. Quinone + Succinate <=> Hydroquinone + Fumarate (R02164, EC 1.3.5.1). Catalysed by succinate dehydrogenase flavoprotein subunit: sdhA (ACEVBK_07575); succinate dehydrogenase cytochrome b subunit: sdhC (ACEVBK_07565); succinate dehydrogenase membrane anchor subunit: sdhD (ACEVBK_07570); succinate dehydrogenase flavoprotein subunit: frdA (ACEVBK_15335); succinate dehydrogenase subunit C: frdC (ACEVBK_15345); succinate dehydrogenase subunit D: frdD (ACEVBK_15350).
7) Fumarate <=> (S)-Malate. Reaction R01082.
8) (S)-Malate <=> Oxaloacetate. (S)-Malate + NAD+ <=> Oxaloacetate + NADH + H+ (R00342, EC 1.1.1.37). Catalysed by malate dehydrogenase: mdh (ACEVBK_03535).

Ornithine biosynthesis, glutamate => ornithine (module M00028, complete in this genome)
1) L-Glutamate <=> N-Acetyl-L-glutamate. Acetyl-CoA + L-Glutamate <=> CoA + N-Acetyl-L-glutamate (R00259, EC 2.3.1.1). Catalysed by argininosuccinate lyase / amino-acid N-acetyltransferase: argH (ACEVBK_01425); amino-acid N-acetyltransferase: argA (ACEVBK_08170).
2) N-Acetyl-L-glutamate <=> N-Acetyl-L-glutamate 5-phosphate. ATP + N-Acetyl-L-glutamate <=> ADP + N-Acetyl-L-glutamate 5-phosphate (R02649, EC 2.7.2.8). Catalysed by acetylglutamate kinase: argB (ACEVBK_01410).
3) N-Acetyl-L-glutamate 5-phosphate <=> N-Acetyl-L-glutamate 5-semialdehyde. N-Acetyl-L-glutamate 5-semialdehyde + Orthophosphate + NADP+ <=> N-Acetyl-L-glutamate 5-phosphate + NADPH + H+ (R03443, EC 1.2.1.38). Catalysed by N-acetyl-gamma-glutamyl-phosphate reductase: argC (ACEVBK_01405).
4) N-Acetyl-L-glutamate 5-semialdehyde <=> N-Acetylornithine. Reaction R02283.
5) N-Acetylornithine <=> L-Ornithine. N-Acetylornithine + H2O <=> Acetate + L-Ornithine (R00669, EC 3.5.1.16). Catalysed by acetylornithine deacetylase: argE (ACEVBK_01400).

GABA biosynthesis, prokaryotes, putrescine => GABA (module M00136, complete in this genome)
1) Putrescine <=> gamma-L-Glutamylputrescine. ATP + L-Glutamate + Putrescine <=> ADP + Orthophosphate + gamma-L-Glutamylputrescine (R07414, EC 6.3.1.11). Catalysed by gamma-glutamylputrescine synthase: ACEVBK_04345.
2) gamma-L-Glutamylputrescine <=> gamma-Glutamyl-gamma-aminobutyraldehyde. Reaction R07415.
3) gamma-Glutamyl-gamma-aminobutyraldehyde <=> 4-(L-gamma-Glutamylamino)butanoate. gamma-Glutamyl-gamma-aminobutyraldehyde + NAD+ + H2O <=> 4-(L-gamma-Glutamylamino)butanoate + NADH + H+ (R07417, EC 1.2.1.99). Catalysed by 4-(gamma-glutamylamino)butanal dehydrogenase: puuC (ACEVBK_04360). Alternatively: gamma-Glutamyl-gamma-aminobutyraldehyde + NADP+ + H2O <=> 4-(L-gamma-Glutamylamino)butanoate + NADPH + H+ (R07418, EC 1.2.1.99). Catalysed by 4-(gamma-glutamylamino)butanal dehydrogenase: puuC.
4) 4-(L-gamma-Glutamylamino)butanoate <=> 4-Aminobutanoate. 4-(L-gamma-Glutamylamino)butanoate + H2O <=> 4-Aminobutanoate + L-Glutamate (R07419, EC 3.5.1.94). Catalysed by gamma-glutamyl-gamma-aminobutyrate hydrolase: puuD (ACEVBK_04350).

Histidine degradation, histidine => N-formiminoglutamate => glutamate (module M00045, complete in this genome)
1) L-Histidine <=> Urocanate. L-Histidine <=> Urocanate + Ammonia (R01168, EC 4.3.1.3). Catalysed by histidine ammonia-lyase: hutH (ACEVBK_15905), hutH (ACEVBK_15910).
2) Urocanate <=> 4-Imidazolone-5-propanoate. 4-Imidazolone-5-propanoate <=> Urocanate + H2O (R02914, EC 4.2.1.49). Catalysed by urocanate hydratase: hutU (ACEVBK_15920).
3) 4-Imidazolone-5-propanoate <=> N-Formimino-L-glutamate. 4-Imidazolone-5-propanoate + H2O <=> N-Formimino-L-glutamate (R02288, EC 3.5.2.7). Catalysed by imidazolonepropionase: hutI (ACEVBK_15930).
4) N-Formimino-L-glutamate <=> N-Formyl-L-glutamate. Reaction R02286.
5) N-Formyl-L-glutamate <=> L-Glutamate. Reaction R00525.
Alternative to steps 4-5: N-Formimino-L-glutamate <=> L-Glutamate. N-Formimino-L-glutamate + H2O <=> L-Glutamate + Formamide (R02285, EC 3.5.3.8). Catalysed by formiminoglutamase: hutG (ACEVBK_15925).

Citrate cycle, second carbon oxidation, 2-oxoglutarate => oxaloacetate (module M00011, complete in this genome)
1) 2-Oxoglutarate + Enzyme N6-(lipoyl)lysine => [Dihydrolipoyllysine-residue succinyltransferase] S-succinyldihydrolipoyllysine. 2-Oxoglutarate + Thiamin diphosphate <=> 3-Carboxy-1-hydroxypropyl-ThPP + CO2 (R00621, EC 1.2.4.2). Catalysed by 2-oxoglutarate dehydrogenase E1 component: sucA (ACEVBK_07585). Then: 3-Carboxy-1-hydroxypropyl-ThPP + Enzyme N6-(lipoyl)lysine <=> [Dihydrolipoyllysine-residue succinyltransferase] S-succinyldihydrolipoyllysine + Thiamin diphosphate (R03316, EC 1.2.4.2). Catalysed by 2-oxoglutarate dehydrogenase E1 component: sucA. Alternatively: 2-Oxoglutarate + Enzyme N6-(lipoyl)lysine <=> [Dihydrolipoyllysine-residue succinyltransferase] S-succinyldihydrolipoyllysine + CO2 (R01700, EC 1.2.4.2). Catalysed by 2-oxoglutarate dehydrogenase E1 component: sucA.
2) [Dihydrolipoyllysine-residue succinyltransferase] S-succinyldihydrolipoyllysine => Succinyl-CoA + Enzyme N6-(dihydrolipoyl)lysine. Succinyl-CoA + Enzyme N6-(dihydrolipoyl)lysine <=> CoA + [Dihydrolipoyllysine-residue succinyltransferase] S-succinyldihydrolipoyllysine (R02570, EC 2.3.1.61). Catalysed by 2-oxoglutarate dehydrogenase E2 component (dihydrolipoamide succinyltransferase): odhB (ACEVBK_07590).
3) Enzyme N6-(dihydrolipoyl)lysine <=> Enzyme N6-(lipoyl)lysine. Enzyme N6-(dihydrolipoyl)lysine + NAD+ <=> Enzyme N6-(lipoyl)lysine + NADH + H+ (R07618, EC 1.8.1.4). Catalysed by dihydrolipoyl dehydrogenase: ACEVBK_03845.
4) Succinyl-CoA <=> Succinate. ATP + Succinate + CoA <=> ADP + Orthophosphate + Succinyl-CoA (R00405, EC 6.2.1.5). Catalysed by succinyl-CoA synthetase alpha subunit: sucD (ACEVBK_07600); succinyl-CoA synthetase beta subunit: sucC (ACEVBK_07595).
5) Succinate <=> Fumarate. Reaction R02164 (sdhA, sdhC, sdhD, frdA, frdC, frdD), as in step 6 of module M00982.
6) Fumarate <=> (S)-Malate. Reaction R01082.
7) (S)-Malate <=> Oxaloacetate. Reaction R00342 (mdh), as in step 8 of module M00982.

Glycine cleavage system (module M00621, complete in this genome)
1) Glycine + Lipoylprotein <=> [Protein]-S8-aminomethyldihydrolipoyllysine + CO2 (R03425, EC 1.4.4.2). Catalysed by glycine cleavage system P protein (glycine dehydrogenase): gcvP (ACEVBK_12905).
2) [Protein]-S8-aminomethyldihydrolipoyllysine + Tetrahydrofolate <=> Dihydrolipoylprotein + 5,10-Methylenetetrahydrofolate + Ammonia (R04125, EC 2.1.2.10). Catalysed by glycine cleavage system T protein (aminomethyltransferase): gcvT (ACEVBK_12915).
3) Dihydrolipoylprotein <=> Lipoylprotein. Dihydrolipoylprotein + NAD+ <=> Lipoylprotein + NADH + H+ (R03815, EC 1.8.1.4). Catalysed by dihydrolipoyl dehydrogenase: ACEVBK_03845.
4) From the substrate of step 2: Glycine + Tetrahydrofolate <=> Ammonia + 5,10-Methylenetetrahydrofolate. Glycine + Tetrahydrofolate + NAD+ <=> 5,10-Methylenetetrahydrofolate + Ammonia + CO2 + NADH + H+ (R01221, EC 1.4.1.27). Catalysed by glycine cleavage system P protein (glycine dehydrogenase): gcvP; dihydrolipoyl dehydrogenase: ACEVBK_03845; glycine cleavage system T protein (aminomethyltransferase): gcvT; glycine cleavage system H protein: gcvH (ACEVBK_12910).

Leucine biosynthesis, 2-oxoisovalerate => 2-oxoisocaproate (module M00432, complete in this genome)
1) 3-Methyl-2-oxobutanoic acid + Acetyl-CoA <=> alpha-Isopropylmalate. alpha-Isopropylmalate + CoA <=> Acetyl-CoA + 3-Methyl-2-oxobutanoic acid + H2O (R01213, EC 2.3.3.13). Catalysed by 2-isopropylmalate synthase: leuA (ACEVBK_00085), leuA (ACEVBK_01670).
2) alpha-Isopropylmalate => (2R,3S)-3-Isopropylmalate. alpha-Isopropylmalate <=> 2-Isopropylmaleate + H2O (R03968, EC 4.2.1.33). Catalysed by 3-isopropylmalate/(R)-2-methylmalate dehydratase large subunit: leuC (ACEVBK_01660); 3-isopropylmalate/(R)-2-methylmalate dehydratase small subunit: leuD (ACEVBK_01655). Then: (2R,3S)-3-Isopropylmalate <=> 2-Isopropylmaleate + H2O (R04001, EC 4.2.1.33). Catalysed by 3-isopropylmalate/(R)-2-methylmalate dehydratase large subunit: leuC; 3-isopropylmalate/(R)-2-methylmalate dehydratase small subunit: leuD.
3) (2R,3S)-3-Isopropylmalate <=> 4-Methyl-2-oxopentanoate. (2R,3S)-3-Isopropylmalate + NAD+ <=> (2S)-2-Isopropyl-3-oxosuccinate + NADH + H+ (R04426, EC 1.1.1.85). Catalysed by 3-isopropylmalate dehydrogenase: leuB (ACEVBK_01665). Then: 4-Methyl-2-oxopentanoate + CO2 <=> (2S)-2-Isopropyl-3-oxosuccinate (R01652). Non-enzymatic.

Lipoic acid biosynthesis, plants and bacteria, octanoyl-ACP => dihydrolipoyl-E2/H (module M00881, complete in this genome)
1) Octanoyl-[acp] <=> [Lipoyl-carrier protein E2]-N6-octanoyl-L-lysine. Octanoyl-[acp] + Lipoyl-carrier protein E2 <=> [Lipoyl-carrier protein E2]-N6-octanoyl-L-lysine + Acyl-carrier protein (R12427, EC 2.3.1.181). Catalysed by lipoyl(octanoyl) transferase: lipB (ACEVBK_14475).
2) [Lipoyl-carrier protein E2]-N6-octanoyl-L-lysine <=> Enzyme N6-(dihydrolipoyl)lysine. [Lipoyl-carrier protein E2]-N6-octanoyl-L-lysine + [Fe-S] cluster scaffold protein carrying a [4Fe-4S]2+ cluster + 2 S-Adenosyl-L-methionine + 2 Reduced [2Fe-2S] ferredoxin + 8 H+ <=> Enzyme N6-(dihydrolipoyl)lysine + [Fe-S] cluster scaffold protein + 2 Hydrogen sulfide + 4 Fe2+ + 2 L-Methionine + 2 5'-Deoxyadenosine + 2 Oxidized [2Fe-2S] ferredoxin (R12423, EC 2.8.1.8). Catalysed by lipoyl synthase: lipA (ACEVBK_14480).
3) From the substrate of step 1: Octanoyl-[acp] <=> [Glycine cleavage system H]-N6-octanoyl-L-lysine. Octanoyl-[acp] + Glycine cleavage system H <=> [Glycine cleavage system H]-N6-octanoyl-L-lysine + Acyl-carrier protein (R12428, EC 2.3.1.181). Catalysed by lipoyl(octanoyl) transferase: lipB.
4) [Glycine cleavage system H]-N6-octanoyl-L-lysine <=> Dihydrolipoylprotein. [Glycine cleavage system H]-N6-octanoyl-L-lysine + [Fe-S] cluster scaffold protein carrying a [4Fe-4S]2+ cluster + 2 S-Adenosyl-L-methionine + 2 Reduced [2Fe-2S] ferredoxin + 8 H+ <=> Dihydrolipoylprotein + [Fe-S] cluster scaffold protein + 2 Hydrogen sulfide + 4 Fe2+ + 2 L-Methionine + 2 5'-Deoxyadenosine + 2 Oxidized [2Fe-2S] ferredoxin (R12424, EC 2.8.1.8). Catalysed by lipoyl synthase: lipA.

Tyrosine biosynthesis, chorismate => HPP => tyrosine (module M00025, complete in this genome)
1) Chorismate <=> Prephenate (R01715, EC 5.4.99.5). Catalysed by chorismate mutase / prephenate dehydrogenase: tyrA (ACEVBK_05865).
2) Prephenate <=> 3-(4-Hydroxyphenyl)pyruvate. Prephenate + NAD+ <=> 3-(4-Hydroxyphenyl)pyruvate + CO2 + NADH + H+ (R01728, EC 1.3.1.12). Catalysed by chorismate mutase / prephenate dehydrogenase: tyrA.
3) 3-(4-Hydroxyphenyl)pyruvate <=> L-Tyrosine. L-Tyrosine + 2-Oxoglutarate <=> 3-(4-Hydroxyphenyl)pyruvate + L-Glutamate (R00734, EC 2.6.1.9). Catalysed by histidinol-phosphate aminotransferase: hisC.

Adenine ribonucleotide biosynthesis, IMP => ADP,ATP (module M00049, complete in this genome)
1) IMP <=> N6-(1,2-Dicarboxyethyl)-AMP. Reaction R01135.
2) N6-(1,2-Dicarboxyethyl)-AMP <=> AMP. N6-(1,2-Dicarboxyethyl)-AMP <=> Fumarate + AMP (R01083, EC 4.3.2.2). Catalysed by adenylosuccinate lyase: purB.
3) AMP <=> ADP. ATP + AMP <=> 2 ADP (R00127, EC 2.7.4.3). Catalysed by adenylate kinase: adk (ACEVBK_11025).
4) ADP <=> ATP. ATP + NDP <=> ADP + Nucleoside triphosphate (R00331, EC 2.7.4.6). Catalysed by nucleoside-diphosphate kinase: ndk.

CMP-KDO biosynthesis, ribulose-5P => CMP-KDO (module M00063, complete in this genome)
1) D-Ribulose 5-phosphate <=> D-Arabinose 5-phosphate. Reaction R01530.
2) D-Arabinose 5-phosphate <=> 3-Deoxy-D-manno-octulosonate 8-phosphate. 3-Deoxy-D-manno-octulosonate 8-phosphate + Orthophosphate <=> Phosphoenolpyruvate + D-Arabinose 5-phosphate + H2O (R03254, EC 2.5.1.55). Catalysed by 2-dehydro-3-deoxyphosphooctonate aldolase (KDO 8-P synthase): kdsA (ACEVBK_14270).
3) 3-Deoxy-D-manno-octulosonate 8-phosphate <=> 3-Deoxy-D-manno-octulosonate. 3-Deoxy-D-manno-octulosonate 8-phosphate + H2O <=> 3-Deoxy-D-manno-octulosonate + Orthophosphate (R03350, EC 3.1.3.45). Catalysed by 3-deoxy-D-manno-octulosonate 8-phosphate phosphatase (KDO 8-P phosphatase): kdsC (ACEVBK_02955).
4) 3-Deoxy-D-manno-octulosonate <=> CMP-3-deoxy-D-manno-octulosonate. CTP + 3-Deoxy-D-manno-octulosonate <=> Diphosphate + CMP-3-deoxy-D-manno-octulosonate (R03351, EC 2.7.7.38). Catalysed by 3-deoxy-manno-octulosonate cytidylyltransferase (CMP-KDO synthetase): kdsB (ACEVBK_07545).

Pantothenate biosynthesis, valine/L-aspartate => pantothenate (module M00119, complete in this genome)
1) L-Valine <=> 3-Methyl-2-oxobutanoic acid. Reaction R01214.
2) 3-Methyl-2-oxobutanoic acid <=> 2-Dehydropantoate. 5,10-Methylenetetrahydrofolate + 3-Methyl-2-oxobutanoic acid + H2O <=> Tetrahydrofolate + 2-Dehydropantoate (R01226, EC 2.1.2.11). Catalysed by 3-methyl-2-oxobutanoate hydroxymethyltransferase: panB (ACEVBK_17860).
3) 2-Dehydropantoate <=> (R)-Pantoate. Reaction R02472.
4) New starting compound: L-Aspartate <=> beta-Alanine. L-Aspartate <=> beta-Alanine + CO2 (R00489, EC 4.1.1.11). Catalysed by aspartate 1-decarboxylase: panD (ACEVBK_17870).
5) (R)-Pantoate + beta-Alanine <=> Pantothenate. ATP + (R)-Pantoate + beta-Alanine <=> AMP + Diphosphate + Pantothenate (R02473, EC 6.3.2.1). Catalysed by pantoate--beta-alanine ligase: panC (ACEVBK_17865).

Coenzyme A biosynthesis, pantothenate => CoA (module M00120, complete in this genome)
1) Pantothenate <=> D-4'-Phosphopantothenate. ATP + Pantothenate <=> ADP + D-4'-Phosphopantothenate (R03018, EC 2.7.1.33). Catalysed by type I pantothenate kinase: coaA (ACEVBK_18020).
2) D-4'-Phosphopantothenate <=> (R)-4'-Phosphopantothenoyl-L-cysteine. Reaction R04230 or R04231.
3) (R)-4'-Phosphopantothenoyl-L-cysteine <=> Pantetheine 4'-phosphate. Reaction R03269.
4) Pantetheine 4'-phosphate <=> Dephospho-CoA. ATP + Pantetheine 4'-phosphate <=> Diphosphate + Dephospho-CoA (R03035, EC 2.7.7.3). Catalysed by pantetheine-phosphate adenylyltransferase: coaD (ACEVBK_18565).
5) Dephospho-CoA <=> CoA. ATP + Dephospho-CoA <=> ADP + CoA (R00130, EC 2.7.1.24). Catalysed by dephospho-CoA kinase: coaE (ACEVBK_03395).

Assimilatory sulfate reduction, sulfate => H2S (module M00176, complete in this genome)
1) Sulfate <=> Adenylyl sulfate. ATP + Sulfate <=> Diphosphate + Adenylyl sulfate (R00529, EC 2.7.7.4). Catalysed by bifunctional enzyme CysN/CysC: cysN (ACEVBK_08485); sulfate adenylyltransferase subunit 2: cysD (ACEVBK_08490).
2) Adenylyl sulfate <=> 3'-Phosphoadenylyl sulfate. ATP + Adenylyl sulfate <=> ADP + 3'-Phosphoadenylyl sulfate (R00509, EC 2.7.1.25). Catalysed by bifunctional enzyme CysN/CysC: cysN.
3) 3'-Phosphoadenylyl sulfate <=> Sulfite. Reaction R02021.
4) Sulfite <=> Hydrogen sulfide. Hydrogen sulfide + 3 NADP+ + 3 H2O <=> Sulfite + 3 NADPH + 3 H+ (R00858, EC 1.8.1.2). Catalysed by sulfite reductase (NADPH) hemoprotein beta-component: cysI (ACEVBK_17930).

UDP-Glc biosynthesis, Glc => UDP-Glc (module M00549, complete in this genome)
1) alpha-D-Glucose <=> alpha-D-Glucose 6-phosphate. Reaction R01786 (glk), as in step 1 of module M00001.
2) alpha-D-Glucose 6-phosphate <=> D-Glucose 1-phosphate. D-Glucose 1-phosphate <=> alpha-D-Glucose 6-phosphate (R00959, EC 5.4.2.2). Catalysed by phosphoglucomutase: pgm (ACEVBK_07890).
3) D-Glucose 1-phosphate <=> UDP-glucose. UTP + D-Glucose 1-phosphate <=> Diphosphate + UDP-glucose (R00289, EC 2.7.7.9). Catalysed by UTP--glucose-1-phosphate uridylyltransferase: galU (ACEVBK_12850), galU (ACEVBK_14855).

Betaine biosynthesis, choline => betaine (module M00555, complete in this genome)
1) Choline <=> Betaine aldehyde. Choline + Acceptor <=> Betaine aldehyde + Reduced acceptor (R01025, EC 1.1.99.1). Catalysed by choline dehydrogenase: betA (ACEVBK_12495).
2) Betaine aldehyde <=> Betaine. Betaine aldehyde + NAD+ + H2O <=> Betaine + NADH + 2 H+ (R02565, EC 1.2.1.8). Catalysed by betaine-aldehyde dehydrogenase: betB (ACEVBK_12490). Alternatively: Betaine aldehyde + NADP+ + H2O <=> Betaine + NADPH + 2 H+ (R02566, EC 1.2.1.8). Catalysed by betaine-aldehyde dehydrogenase: betB.

Dissimilatory nitrate reduction, nitrate => ammonia (module M00530, complete in this genome)
1) Nitrate <=> Nitrite. Nitrite + Acceptor + H2O <=> Nitrate + Reduced acceptor (R00798, EC 1.7.99.-). Catalysed by nitrate reductase (cytochrome): napA (ACEVBK_08035). Alternatively: 2 Ferrocytochrome + Nitrate <=> 2 Ferricytochrome + Nitrite + H2O (R03071, EC 1.9.6.1). Catalysed by nitrate reductase (cytochrome): napA.
2) Nitrite <=> Ammonia. Ammonia + 3 NAD+ + 2 H2O <=> Nitrite + 3 NADH + 3 H+ (R00787, EC 1.7.1.15). Catalysed by nitrite reductase (NADH) small subunit: nirD (ACEVBK_02110).

Cysteine biosynthesis, serine => cysteine (module M00021, complete in this genome)
1) L-Serine <=> O-Acetyl-L-serine. L-Serine + Acetyl-CoA <=> O-Acetyl-L-serine + CoA (R00586, EC 2.3.1.30). Catalysed by serine O-acetyltransferase: cysE (ACEVBK_18365).
2) O-Acetyl-L-serine + Hydrogen sulfide <=> L-Cysteine. O-Acetyl-L-serine + Hydrogen sulfide <=> L-Cysteine + Acetate (R00897, EC 2.5.1.47). Catalysed by cysteine synthase: cysK (ACEVBK_15460).

Glutathione biosynthesis, glutamate => glutathione (module M00118, complete in this genome)
1) L-Glutamate <=> gamma-L-Glutamyl-L-cysteine. ATP + L-Glutamate + L-Cysteine <=> ADP + Orthophosphate + gamma-L-Glutamyl-L-cysteine (R00894, EC 6.3.2.2). Catalysed by glutamate---cysteine ligase: gshA (ACEVBK_02680).
2) gamma-L-Glutamyl-L-cysteine <=> Glutathione. ATP + gamma-L-Glutamyl-L-cysteine + Glycine <=> ADP + Orthophosphate + Glutathione (R00497, EC 6.3.2.3). Catalysed by glutathione synthase: gshB (ACEVBK_06550).

Proline biosynthesis, glutamate => proline (module M00015, complete in this genome)
1) L-Glutamate <=> L-Glutamyl 5-phosphate. ATP + L-Glutamate <=> ADP + L-Glutamyl 5-phosphate (R00239, EC 2.7.2.11). Catalysed by glutamate 5-kinase: proB (ACEVBK_14605).
2) L-Glutamyl 5-phosphate <=> L-Glutamate 5-semialdehyde. Reaction R03313.
3) L-Glutamate 5-semialdehyde <=> (S)-1-Pyrroline-5-carboxylate. L-Glutamate 5-semialdehyde <=> (S)-1-Pyrroline-5-carboxylate + H2O (R03314). Non-enzymatic.
4) (S)-1-Pyrroline-5-carboxylate <=> L-Proline. L-Proline + NADP+ <=> (S)-1-Pyrroline-5-carboxylate + NADPH + H+ (R01251, EC 1.5.1.2). Catalysed by pyrroline-5-carboxylate reductase: proC (ACEVBK_02240).

Phosphatidylethanolamine (PE) biosynthesis, PA => PS => PE (module M00093, complete in this genome)
1) Phosphatidate <=> CDP-diacylglycerol. Reaction R01799.
2) CDP-diacylglycerol <=> Phosphatidylserine. CDP-diacylglycerol + L-Serine <=> CMP + Phosphatidylserine (R01800, EC 2.7.8.8). Catalysed by CDP-diacylglycerol---serine O-phosphatidyltransferase: pssA (ACEVBK_19025).
3) Phosphatidylserine <=> Phosphatidylethanolamine. Phosphatidylserine <=> Phosphatidylethanolamine + CO2 (R02055, EC 4.1.1.65). Catalysed by phosphatidylserine decarboxylase: asd (ACEVBK_15695).

dTDP-L-Rha biosynthesis, Glc-1P => dTDP-L-Rha (module M00793, complete in this genome)
1) D-Glucose 1-phosphate <=> dTDP-glucose. Reaction R02328.
2) dTDP-glucose <=> dTDP-4-oxo-6-deoxy-D-glucose. dTDP-glucose <=> dTDP-4-oxo-6-deoxy-D-glucose + H2O (R06513, EC 4.2.1.46). Catalysed by dTDP-glucose 4,6-dehydratase: rfbB (ACEVBK_04220).
3) dTDP-4-oxo-6-deoxy-D-glucose <=> dTDP-4-dehydro-beta-L-rhamnose. Reaction R06514.
4) dTDP-4-dehydro-beta-L-rhamnose <=> dTDP-L-rhamnose. dTDP-L-rhamnose + NADP+ <=> dTDP-4-dehydro-beta-L-rhamnose + NADPH + H+ (R02777, EC 1.1.1.133). Catalysed by dTDP-4-dehydrorhamnose reductase: rfbD (ACEVBK_04235).

Proline degradation, proline => glutamate (module M00970, complete in this genome)
1) L-Proline <=> (S)-1-Pyrroline-5-carboxylate. L-Proline + Quinone <=> (S)-1-Pyrroline-5-carboxylate + Hydroquinone (R01253, EC 1.5.5.2). Catalysed by RHH-type transcriptional regulator, proline utilization regulon repressor / proline dehydrogenase / delta 1-pyrroline-5-carboxylate dehydrogenase: putA (ACEVBK_02050), putA (ACEVBK_07355).
2) (S)-1-Pyrroline-5-carboxylate <=> L-Glutamate 5-semialdehyde. L-Glutamate 5-semialdehyde <=> (S)-1-Pyrroline-5-carboxylate + H2O (R03314). Non-enzymatic.
3) L-Glutamate 5-semialdehyde <=> L-Glutamate. L-Glutamate 5-semialdehyde + NADP+ + H2O <=> L-Glutamate + NADPH + H+ (R13148, EC 1.2.1.88). Catalysed by RHH-type transcriptional regulator, proline utilization regulon repressor / proline dehydrogenase / delta 1-pyrroline-5-carboxylate dehydrogenase: putA.

Tetrahydrofolate biosynthesis, GTP => THF (module M00126, partly present)
1) GTP <=> Formamidopyrimidine nucleoside triphosphate. Reaction R00428 (folE, folE2), as in step 1 of module M00988.
2) Formamidopyrimidine nucleoside triphosphate <=> 2,5-Diaminopyrimidine nucleoside triphosphate. Reaction R05046 (folE, folE2), as in step 2 of module M00988.
3) 2,5-Diaminopyrimidine nucleoside triphosphate <=> 2,5-Diamino-6-(5'-triphosphoryl-3',4'-trihydroxy-2'-oxopentyl)-amino-4-oxopyrimidine. Reaction R05048 (folE, folE2), as in step 3 of module M00988.
4) 2,5-Diamino-6-(5'-triphosphoryl-3',4'-trihydroxy-2'-oxopentyl)-amino-4-oxopyrimidine <=> 7,8-Dihydroneopterin 3'-triphosphate. Reaction R04639 (folE, folE2), as in step 4 of module M00988.
5) 7,8-Dihydroneopterin 3'-triphosphate <=> Dihydroneopterin phosphate. 7,8-Dihydroneopterin 3'-triphosphate + H2O <=> Dihydroneopterin phosphate + Diphosphate (R04638, EC 3.6.1.67). Catalysed by dihydroneopterin triphosphate diphosphatase: nudB (ACEVBK_13350).
6) Dihydroneopterin phosphate <=> 7,8-Dihydroneopterin. Reaction R04621.
7) 7,8-Dihydroneopterin <=> 6-(Hydroxymethyl)-7,8-dihydropterin. 7,8-Dihydroneopterin <=> Glycolaldehyde + 6-(Hydroxymethyl)-7,8-dihydropterin (R03504, EC 4.1.2.25). Catalysed by 7,8-dihydroneopterin aldolase/epimerase/oxygenase: folB (ACEVBK_02035).
8) 6-(Hydroxymethyl)-7,8-dihydropterin <=> 6-Hydroxymethyl-7,8-dihydropterin diphosphate. ATP + 6-(Hydroxymethyl)-7,8-dihydropterin <=> AMP + 6-Hydroxymethyl-7,8-dihydropterin diphosphate (R03503, EC 2.7.6.3). Catalysed by 2-amino-4-hydroxy-6-hydroxymethyldihydropteridine diphosphokinase: folK (ACEVBK_17855).
9) From the product of step 7: 6-(Hydroxymethyl)-7,8-dihydropterin <=> Dihydropteroate. 6-(Hydroxymethyl)-7,8-dihydropterin + 4-Aminobenzoate <=> Dihydropteroate + H2O (R03066, EC 2.5.1.15). Catalysed by dihydropteroate synthase: folP (ACEVBK_06325).
10) From the product of step 8: 6-Hydroxymethyl-7,8-dihydropterin diphosphate <=> Dihydropteroate. 6-Hydroxymethyl-7,8-dihydropterin diphosphate + 4-Aminobenzoate <=> Diphosphate + Dihydropteroate (R03067, EC 2.5.1.15). Catalysed by dihydropteroate synthase: folP.
11) Dihydropteroate <=> Dihydrofolate. Reaction R02237.
12) Dihydrofolate <=> Tetrahydrofolate. Tetrahydrofolate + NAD+ <=> Dihydrofolate + NADH + H+ (R00936, EC 1.5.1.3). Catalysed by dihydrofolate reductase: folA (ACEVBK_15585). Alternatively: Tetrahydrofolate + NADP+ <=> Dihydrofolate + NADPH + H+ (R00939, EC 1.5.1.3). Catalysed by dihydrofolate reductase: folA.

Catechol meta-cleavage, catechol => acetyl-CoA / 4-methylcatechol => propanoyl-CoA (module M00569, partly present)
1) Catechol <=> 2-Hydroxymuconate semialdehyde. Reaction R00816.
2) 2-Hydroxymuconate semialdehyde <=> 2-Hydroxymuconate. Reaction R02762.
3) 2-Hydroxymuconate <=> gamma-Oxalocrotonate (R03966, EC 5.3.2.6). Catalysed by 4-oxalocrotonate tautomerase: ACEVBK_04905, ACEVBK_17455.
4) gamma-Oxalocrotonate <=> 2-Hydroxy-2,4-pentadienoate. gamma-Oxalocrotonate <=> 2-Hydroxy-2,4-pentadienoate + CO2 (R02602, EC 4.1.1.77). Catalysed by 2-oxo-3-hexenedioate decarboxylase: dmpH (ACEVBK_04805), dmpH (ACEVBK_04900).
5) 2-Hydroxy-2,4-pentadienoate <=> 4-Hydroxy-2-oxopentanoate. Reaction R02601 (mhpD, dmpE), as in step 7 of module M00545.
6) 4-Hydroxy-2-oxopentanoate <=> Pyruvate + Acetaldehyde. Reaction R00750 (dmpG), as in step 8 of module M00545.
7) Acetaldehyde <=> Acetyl-CoA. Reaction R00228 (adhE, ACEVBK_16275, ACEVBK_04815), as in step 9 of module M00545.
8) New starting compound: 4-Methylcatechol <=> 2-Hydroxy-5-methyl-cis,cis-muconic semialdehyde. Reaction R05295.
9) 2-Hydroxy-5-methyl-cis,cis-muconic semialdehyde <=> 2-Hydroxy-5-methyl-cis,cis-muconate. Reaction R05353.
10) 2-Hydroxy-5-methyl-cis,cis-muconate <=> 2-Oxo-5-methyl-cis-muconate (R05389, EC 5.3.2.6). Catalysed by 4-oxalocrotonate tautomerase: ACEVBK_04905, ACEVBK_17455.
11) 2-Oxo-5-methyl-cis-muconate <=> 2-Hydroxy-cis-hex-2,4-dienoate. 2-Oxo-5-methyl-cis-muconate <=> 2-Hydroxy-cis-hex-2,4-dienoate + CO2 (R05374, EC 4.1.1.77). Catalysed by 2-oxo-3-hexenedioate decarboxylase: dmpH.
12) 2-Hydroxy-cis-hex-2,4-dienoate <=> 4-Hydroxy-2-oxohexanoic acid. 2-Hydroxy-cis-hex-2,4-dienoate + H2O <=> 4-Hydroxy-2-oxohexanoic acid (R05864, EC 4.2.1.132). Catalysed by 2-oxopent-4-enoate/cis-2-oxohex-4-enoate hydratase: dmpE.
13) 4-Hydroxy-2-oxohexanoic acid <=> Pyruvate + Propanal. Propanal + Pyruvate <=> 4-Hydroxy-2-oxohexanoic acid (R05298, EC 4.1.3.43). Catalysed by 4-hydroxy-2-oxovalerate/4-hydroxy-2-oxohexanoate aldolase: dmpG.
14) Propanal <=> Propanoyl-CoA. Propanal + NAD+ + CoA <=> Propanoyl-CoA + NADH + H+ (R09097, EC 1.2.1.87). Catalysed by acetaldehyde/propanal dehydrogenase: ACEVBK_04815.

Methionine biosynthesis, aspartate => homoserine => methionine (module M00017, partly present)
1) L-Aspartate <=> 4-Phospho-L-aspartate. Reaction R00480 (thrA), as in step 1 of module M00016.
2) 4-Phospho-L-aspartate <=> L-Aspartate 4-semialdehyde. Reaction R02291 (asd), as in step 2 of module M00016.
3) L-Aspartate 4-semialdehyde <=> L-Homoserine. Reaction R01773 (thrA), as in step 3 of module M00018. Alternatively: Reaction R01775 (thrA), as in step 3 of module M00018.
4) L-Homoserine <=> O-Succinyl-L-homoserine. Succinyl-CoA + L-Homoserine <=> CoA + O-Succinyl-L-homoserine (R01777, EC 2.3.1.46). Catalysed by homoserine O-succinyltransferase/O-acetyltransferase: metA (ACEVBK_02750).
5) O-Succinyl-L-homoserine <=> L-Cystathionine. Reaction R03260.
6) From the product of step 3: L-Homoserine <=> O-Phospho-L-homoserine. Reaction R01771 (thrB), as in step 4 of module M00018.
7) O-Phospho-L-homoserine <=> L-Cystathionine. Reaction R13363.
8) L-Cystathionine <=> L-Homocysteine. L-Cystathionine + H2O <=> L-Homocysteine + Ammonia + Pyruvate (R01286, EC 4.4.1.13). Catalysed by cysteine-S-conjugate beta-lyase: ACEVBK_07935.
9) L-Homocysteine <=> L-Methionine. 5-Methyltetrahydrofolate + L-Homocysteine <=> Tetrahydrofolate + L-Methionine (R00946, EC 2.1.1.13). Catalysed by 5-methyltetrahydrofolate--homocysteine methyltransferase: metH (ACEVBK_02760).

Siroheme biosynthesis, glutamyl-tRNA => siroheme (module M00846, partly present)
1) L-Glutamyl-tRNA(Glu) <=> (S)-4-Amino-5-oxopentanoate. Reaction R04109 (hemA), as in step 2 of module M00121.
2) (S)-4-Amino-5-oxopentanoate <=> 5-Aminolevulinate. Reaction R02272 (hemL), as in step 3 of module M00121.
3) 5-Aminolevulinate <=> Porphobilinogen. Reaction R00036 (hemB), as in step 4 of module M00121.
4) Porphobilinogen <=> Hydroxymethylbilane. Reaction R00084 (hemC), as in step 5 of module M00121.
5) Hydroxymethylbilane <=> Uroporphyrinogen III. Reaction R03165.
6) Uroporphyrinogen III <=> Precorrin 2. 2 S-Adenosyl-L-methionine + Uroporphyrinogen III <=> 2 S-Adenosyl-L-homocysteine + Precorrin 2 (R03194, EC 2.1.1.107). Catalysed by uroporphyrin-III C-methyltransferase / precorrin-2 dehydrogenase / sirohydrochlorin ferrochelatase: cysG (ACEVBK_17915); uroporphyrin-III C-methyltransferase: cobA (ACEVBK_02120).
7) Precorrin 2 <=> Sirohydrochlorin. Precorrin 2 + NAD+ <=> Sirohydrochlorin + NADH + H+ (R03947, EC 1.3.1.76). Catalysed by uroporphyrin-III C-methyltransferase / precorrin-2 dehydrogenase / sirohydrochlorin ferrochelatase: cysG.
8) Sirohydrochlorin <=> Siroheme. Siroheme + 2 H+ <=> Fe2+ + Sirohydrochlorin (R02864, EC 4.99.1.4). Catalysed by uroporphyrin-III C-methyltransferase / precorrin-2 dehydrogenase / sirohydrochlorin ferrochelatase: cysG.

C5 isoprenoid biosynthesis, non-mevalonate pathway (module M00096, partly present)
1) D-Glyceraldehyde 3-phosphate + Pyruvate <=> 1-Deoxy-D-xylulose 5-phosphate. Pyruvate + D-Glyceraldehyde 3-phosphate <=> 1-Deoxy-D-xylulose 5-phosphate + CO2 (R05636, EC 2.2.1.7). Catalysed by 1-deoxy-D-xylulose-5-phosphate synthase: dxs (ACEVBK_14760).
